One subsystem of L_lactis_310 (DriesClose/Validation-PaRMMoSaHN), a genome-scale metabolic model of an organism or community that the file does not name: 3 reactions.

1. Acetate:CoA ligase (AMP-forming), EC 6.2.1.1
   ATP + CoA + Acetate => PPi + H+ + AMP + Acetyl-CoA  (cytosol)

2. ATP:acetate adenylyltransferase, EC 6.2.1.1
   ATP + Acetate => PPi + Acetyl adenylate  (cytosol)

3. acetyl adenylate:CoA acetyltransferase, EC 6.2.1.1
   CoA + Acetyl adenylate => H+ + AMP + Acetyl-CoA  (cytosol)

Subsystem: adlupulone and adhumulone biosynthesis